AGORA2 Burkholderia cenocepacia H111: Fatty acid synthesis (part 2 of 2)
Organism: Burkholderia cenocepacia H111
122 reactions and 75 genes.

reaction | equation | compartment | EC | gene rule | PMID
3OAR12M14: 12-methyl-3-oxo-tetra-decanoyl-ACPNADP+ oxidoreductase | 12-methyl-3-oxo-tetra-decanoyl-ACP + H+ + NADPH ⇌ 12-methyl-3-hydroxy-tetra-decanoyl-ACP + NADP+ | cytosol | 1.1.1.100 | I35_RS32170 or I35_RS34050 or I35_RS30935 or I35_RS23640 or I35_RS12765 or I35_RS04965 or I35_RS29630 or I35_RS30840 or I35_RS19250 or I35_RS23860 | -
3HAD12M14: 12-methyl-3-hydroxy-tetra-decanoyl-ACP hydro-lyase | 12-methyl-3-hydroxy-tetra-decanoyl-ACP → 12-methyl-trans-tetra-dec-2-enoyl-ACP + H2O | cytosol | 4.2.1.59 | - | -
EAR12M14x: 12-methyl-trans-tetra-dec-2-enoyl-ACPNAD+ oxidoreductase (A-specific) | 12-methyl-trans-tetra-dec-2-enoyl-ACP + H+ + NADH → 12-methyl-tetra-decanoyl-ACP + NAD+ | cytosol | 1.3.1.9 | - | -
3OAS12M14: 12-methyl-tetra-decanoyl-ACPmalonyl-[acyl-carrier-protein] C-acyltransferase (decarboxylating) | 12-methyl-tetra-decanoyl-ACP + H+ + Malonyl-[acyl-carrier protein] → 14-methyl-3-oxo-hexa-decanoyl-ACP + acyl carrier protein + CO2 | cytosol | 2.3.1.41 | I35_RS04975 and I35_RS04955 | -
3OAR14M16: 14-methyl-3-oxo-hexa-decanoyl-ACPNADP+ oxidoreductase | 14-methyl-3-oxo-hexa-decanoyl-ACP + H+ + NADPH ⇌ 14-methyl-3-hydroxy-hexa-decanoyl-ACP + NADP+ | cytosol | 1.1.1.100 | I35_RS34050 or I35_RS32170 or I35_RS30935 or I35_RS04965 or I35_RS12765 or I35_RS23640 or I35_RS29630 or I35_RS19250 or I35_RS30840 or I35_RS23860 | -
3HAD14M16: 14-methyl-3-hydroxy-hexa-decanoyl-ACP hydro-lyase | 14-methyl-3-hydroxy-hexa-decanoyl-ACP → 14-methyl-trans-hexa-dec-2-enoyl-ACP + H2O | cytosol | 4.2.1.59 | - | -
EAR14M16: 14mtpalm2eACP[c][e]:nad[c]P+ oxidoreductase (A-specific) | 14-methyl-trans-hexa-dec-2-enoyl-ACP + H+ + NADPH → 14-methyl-hexa-decanoyl-ACP + NADP+ | cytosol | 1.3.1.10 | - | -
FAS140ACPrev: Fatty-acyl-ACP synthase (n-C14:0ACP), reversed | acyl carrier protein + CO2 + H2O + Myristoyl-ACP (n-C14:0ACP) + 2 NADP+ → Dodecanoyl-ACP (n-C12:0ACP) + 3 H+ + Malonyl-[acyl-carrier protein] + 2 NADPH | cytosol | - | - | -
3OAS140: 3-oxoacyl-[acyl-carrier-protein] synthase (n-C14:0) | Dodecanoyl-ACP (n-C12:0ACP) + H+ + Malonyl-[acyl-carrier protein] → 3-Oxotetradecanoyl-[acyl-carrier protein] + acyl carrier protein + CO2 | cytosol | 2.3.1.41 | (I35_RS04975 and I35_RS04955) or WL90_RS30190 [WP_006483943.1] | -
3OAR140: 3-oxoacyl-[acyl-carrier-protein] reductase (n-C14:0) | 3-Oxotetradecanoyl-[acyl-carrier protein] + H+ + NADPH ⇌ (R)-3-Hydroxytetradecanoyl-[acyl-carrier protein] + NADP+ | cytosol | 1.1.1.100 | I35_RS23640 or I35_RS12765 or I35_RS04965 or I35_RS29630 or I35_RS32170 or I35_RS34050 or I35_RS30935 or I35_RS30840 or I35_RS19250 or I35_RS23860 | -
3OAS100: 3-oxoacyl-[acyl-carrier-protein] synthase (n-C10:0) | H+ + Malonyl-[acyl-carrier protein] + Octanoyl-ACP (n-C8:0ACP) → 3-Oxodecanoyl-[acyl-carrier protein] + acyl carrier protein + CO2 | cytosol | 2.3.1.41 | (I35_RS04975 and I35_RS04955) or WL90_RS30190 [WP_006483943.1] | -
3OAR100: 3-oxoacyl-[acyl-carrier-protein] reductase (n-C10:0) | 3-Oxodecanoyl-[acyl-carrier protein] + H+ + NADPH ⇌ (R)-3-Hydroxydecanoyl-[acyl-carrier protein] + NADP+ | cytosol | 1.1.1.100 | I35_RS30935 or I35_RS32170 or I35_RS34050 or I35_RS29630 or I35_RS12765 or I35_RS23640 or I35_RS04965 or I35_RS23860 or I35_RS30840 or I35_RS19250 | -
3OAS10M11: 10-methyl-undecanoyl-ACPmalonyl-[acyl-carrier-protein] C-acyltransferase (decarboxylating) | 10-methyl-undecanoyl-ACP + H+ + Malonyl-[acyl-carrier protein] → 12-methyl-3-oxo-tridecanoyl-ACP + acyl carrier protein + CO2 | cytosol | 2.3.1.41 | I35_RS04975 and I35_RS04955 | -
3OAR12M13: 12-methyl-3-oxo-tridecanoyl-ACPNADP+ oxidoreductase | 12-methyl-3-oxo-tridecanoyl-ACP + H+ + NADPH ⇌ 12-methyl-3-hydroxy-tridecanoyl-ACP + NADP+ | cytosol | 1.1.1.100 | I35_RS23860 or I35_RS30840 or I35_RS19250 or I35_RS29630 or I35_RS23640 or I35_RS12765 or I35_RS04965 or I35_RS30935 or I35_RS32170 or I35_RS34050 | -
3OAS11M12: 11-methyl-dodecanoyl-ACPmalonyl-[acyl-carrier-protein] C-acyltransferase (decarboxylating) | 11-methyl-dodecanoyl-ACP + H+ + Malonyl-[acyl-carrier protein] → 13-methyl-3-oxo-tetra-decanoyl-ACP + acyl carrier protein + CO2 | cytosol | 2.3.1.41 | I35_RS04955 and I35_RS04975 | -
3OAR13M14: 13-methyl-3-oxo-tetra-decanoyl-ACPNADP+ oxidoreductase | 13-methyl-3-oxo-tetra-decanoyl-ACP + H+ + NADPH ⇌ 13-methyl-3-hydroxy-tetra-decanoyl-ACP + NADP+ | cytosol | 1.1.1.100 | I35_RS32170 or I35_RS34050 or I35_RS30935 or I35_RS23640 or I35_RS12765 or I35_RS04965 or I35_RS29630 or I35_RS30840 or I35_RS19250 or I35_RS23860 | -
3HAD13M14: 13-methyl-3-hydroxy-tetra-decanoyl-ACP hydro-lyase | 13-methyl-3-hydroxy-tetra-decanoyl-ACP → 13-methyl-trans-tetra-dec-2-enoyl-ACP + H2O | cytosol | 4.2.1.59 | - | -
EAR13M14x: 13-methyl-trans-tetra-dec-2-enoyl-ACPNAD+ oxidoreductase (A-specific) | 13-methyl-trans-tetra-dec-2-enoyl-ACP + H+ + NADH → 13-methyl-tetra-decanoyl-ACP + NAD+ | cytosol | 1.3.1.9 | - | -
3OAS13M14: 13-methyl-tetra-decanoyl-ACPmalonyl-[acyl-carrier-protein] C-acyltransferase (decarboxylating) | 13-methyl-tetra-decanoyl-ACP + H+ + Malonyl-[acyl-carrier protein] → 15-methyl-3-oxo-hexa-decanoyl-ACP + acyl carrier protein + CO2 | cytosol | 2.3.1.41 | I35_RS04975 and I35_RS04955 | -
3OAR15M16: 15-methyl-3-oxo-hexa-decanoyl-ACPNADP+ oxidoreductase | 15-methyl-3-oxo-hexa-decanoyl-ACP + H+ + NADPH ⇌ 15-methyl-3-hydroxy-hexa-decanoyl-ACP + NADP+ | cytosol | 1.1.1.100 | I35_RS30840 or I35_RS19250 or I35_RS23860 or I35_RS32170 or I35_RS34050 or I35_RS30935 or I35_RS23640 or I35_RS12765 or I35_RS04965 or I35_RS29630 | -
3HAD15M16: 15-methyl-3-hydroxy-hexa-decanoyl-ACP hydro-lyase | 15-methyl-3-hydroxy-hexa-decanoyl-ACP → 15-methyl-trans-hexa-dec-2-enoyl-ACP + H2O | cytosol | 4.2.1.59 | - | -
EAR15M16: 15mtpalm2eACP[c][e]:nad[c]P+ oxidoreductase (A-specific) | 15-methyl-trans-hexa-dec-2-enoyl-ACP + H+ + NADPH → 15-methyl-hexa-decanoyl-ACP + NADP+ | cytosol | 1.3.1.10 | - | -
3OAS120: 3-oxoacyl-[acyl-carrier-protein] synthase (n-C12:0) | Decanoyl-ACP (n-C10:0ACP) + H+ + Malonyl-[acyl-carrier protein] → 3-Oxododecanoyl-[acyl-carrier protein] + acyl carrier protein + CO2 | cytosol | 2.3.1.41 | (I35_RS04955 and I35_RS04975) or WL90_RS30190 [WP_006483943.1] | -
3OAR120: 3-oxoacyl-[acyl-carrier-protein] reductase (n-C12:0) | 3-Oxododecanoyl-[acyl-carrier protein] + H+ + NADPH ⇌ (R)-3-Hydroxydodecanoyl-[acyl-carrier protein] + NADP+ | cytosol | 1.1.1.100 | I35_RS23640 or I35_RS12765 or I35_RS04965 or I35_RS29630 or I35_RS32170 or I35_RS34050 or I35_RS30935 or I35_RS30840 or I35_RS19250 or I35_RS23860 | -
3OAS12M13: 12-methyl-tridecanoyl-ACPmalonyl-[acyl-carrier-protein] C-acyltransferase (decarboxylating) | 12-methyl-tridecanoyl-ACP + H+ + Malonyl-[acyl-carrier protein] → 14-methyl-3-oxo-pentadecanoyl-ACP + acyl carrier protein + CO2 | cytosol | 2.3.1.41 | I35_RS04955 and I35_RS04975 | -
3OAR14M15: 14-methyl-3-oxo-pentadecanoyl-ACPNADP+ oxidoreductase | 14-methyl-3-oxo-pentadecanoyl-ACP + H+ + NADPH ⇌ 14-methyl-3-hydroxy-pentadecanoyl-ACP + NADP+ | cytosol | 1.1.1.100 | I35_RS04965 or I35_RS12765 or I35_RS23640 or I35_RS29630 or I35_RS34050 or I35_RS32170 or I35_RS30935 or I35_RS19250 or I35_RS30840 or I35_RS23860 | -
3OAS160: 3-oxoacyl-[acyl-carrier-protein] synthase (n-C16:0) | H+ + Malonyl-[acyl-carrier protein] + Myristoyl-ACP (n-C14:0ACP) → 3-Oxohexadecanoyl-[acyl-carrier protein] + acyl carrier protein + CO2 | cytosol | 2.3.1.41 | (I35_RS04955 and I35_RS04975) or WL90_RS30190 [WP_006483943.1] | -
3OAR160: 3-oxoacyl-[acyl-carrier-protein] reductase (n-C16:0) | 3-Oxohexadecanoyl-[acyl-carrier protein] + H+ + NADPH ⇌ R-3-hydroxypalmitoyl-[acyl-carrier protein] + NADP+ | cytosol | 1.1.1.100 | I35_RS30935 or I35_RS34050 or I35_RS32170 or I35_RS29630 or I35_RS04965 or I35_RS12765 or I35_RS23640 or I35_RS23860 or I35_RS19250 or I35_RS30840 | -
3OAS180: 3-oxoacyl-[acyl-carrier-protein] synthase (n-C18:0) | H+ + Malonyl-[acyl-carrier protein] + Palmitoyl-ACP (n-C16:0ACP) → 3-Oxooctadecanoyl-[acyl-carrier protein] + acyl carrier protein + CO2 | cytosol | 2.3.1.41 | I35_RS04955 and I35_RS04975 | -
3OAR180: 3-oxoacyl-[acyl-carrier-protein] reductase (n-C18:0) | 3-Oxooctadecanoyl-[acyl-carrier protein] + H+ + NADPH ⇌ (R)-3-Hydroxyoctadecanoyl-[acyl-carrier protein] + NADP+ | cytosol | 1.1.1.100 | I35_RS29630 or I35_RS23640 or I35_RS12765 or I35_RS04965 or I35_RS30935 or I35_RS32170 or I35_RS34050 or I35_RS23860 or I35_RS30840 or I35_RS19250 | -
3OAS2M3: 2-methylpropionyl-ACPmalonyl-[acyl-carrier-protein] C-acyltransferase (decarboxylating) | 2-methylpropionyl-ACP,isobutyryl-ACP + H+ + Malonyl-[acyl-carrier protein] → 4-methyl-3-oxo-pentanoyl-ACP + acyl carrier protein + CO2 | cytosol | 2.3.1.41 | I35_RS04955 and I35_RS04975 | -
3OAR4M5: 4-methyl-3-oxo-pentanoyl-ACPNADP+ oxidoreductase | 4-methyl-3-oxo-pentanoyl-ACP + H+ + NADPH ⇌ 4-methyl-3-hydroxy-pentanoyl-ACP + NADP+ | cytosol | 1.1.1.100 | I35_RS32170 or I35_RS34050 or I35_RS30935 or I35_RS23640 or I35_RS12765 or I35_RS04965 or I35_RS29630 or I35_RS30840 or I35_RS19250 or I35_RS23860 | -
3OAS3M4: 3-methylbutanoyl-ACPmalonyl-[acyl-carrier-protein] C-acyltransferase (decarboxylating) | 3-methylbutanoyl-ACP,isovaleryl-ACP + H+ + Malonyl-[acyl-carrier protein] → 5-methyl-3-oxo-hexanoyl-ACP + acyl carrier protein + CO2 | cytosol | 2.3.1.41 | I35_RS04955 and I35_RS04975 | -
3OAR5M6: 5-methyl-3-oxo-hexanoyl-ACPNADP+ oxidoreductase | 5-methyl-3-oxo-hexanoyl-ACP + H+ + NADPH ⇌ 5-methyl-3-hydroxy-hexanoyl-ACP + NADP+ | cytosol | 1.1.1.100 | I35_RS32170 or I35_RS34050 or I35_RS30935 or I35_RS23640 or I35_RS12765 or I35_RS04965 or I35_RS29630 or I35_RS30840 or I35_RS19250 or I35_RS23860 | -
3HAD5M6: 5-methyl-3-hydroxy-hexanoyl-ACP hydro-lyase | 5-methyl-3-hydroxy-hexanoyl-ACP → 5-methyl-trans-hex-2-enoyl-ACP + H2O | cytosol | 4.2.1.59 | - | -
EAR5M6: 5mthex2eACP[c][e]:nad[c]P+ oxidoreductase (A-specific) | 5-methyl-trans-hex-2-enoyl-ACP + H+ + NADPH → 5-methyl-hexanoyl-ACP + NADP+ | cytosol | 1.3.1.10 | - | -
3OAS5M6: 5-methyl-hexanoyl-ACPmalonyl-[acyl-carrier-protein] C-acyltransferase (decarboxylating) | 5-methyl-hexanoyl-ACP + H+ + Malonyl-[acyl-carrier protein] → 7-methyl-3-oxo-octanoyl-ACP + acyl carrier protein + CO2 | cytosol | 2.3.1.41 | I35_RS04955 and I35_RS04975 | -
3OAR7M8: 7-methyl-3-oxo-octanoyl-ACPNADP+ oxidoreductase | 7-methyl-3-oxo-octanoyl-ACP + H+ + NADPH ⇌ 7-methyl-3-hydroxy-octanoyl-ACP + NADP+ | cytosol | 1.1.1.100 | I35_RS23860 or I35_RS19250 or I35_RS30840 or I35_RS30935 or I35_RS34050 or I35_RS32170 or I35_RS29630 or I35_RS04965 or I35_RS12765 or I35_RS23640 | -
3HAD7M8: 7-methyl-3-hydroxy-octanoyl-ACP hydro-lyase | 7-methyl-3-hydroxy-octanoyl-ACP → 7-methyl-trans-oct-2-enoyl-ACP + H2O | cytosol | 4.2.1.59 | - | -
EAR7M8: 7mtoct2eACP[c][e]:nad[c]P+ oxidoreductase (A-specific) | 7-methyl-trans-oct-2-enoyl-ACP + H+ + NADPH → 7-methyl-octanoyl-ACP + NADP+ | cytosol | 1.3.1.10 | - | -
3OAS7M8: 7-methyl-octanoyl-ACPmalonyl-[acyl-carrier-protein] C-acyltransferase (decarboxylating) | 7-methyl-octanoyl-ACP + H+ + Malonyl-[acyl-carrier protein] → 9-methyl-3-oxo-decanoyl-ACP + acyl carrier protein + CO2 | cytosol | 2.3.1.41 | I35_RS04975 and I35_RS04955 | -
3OAR9M10: 9-methyl-3-oxo-decanoyl-ACPNADP+ oxidoreductase | 9-methyl-3-oxo-decanoyl-ACP + H+ + NADPH ⇌ 9-methyl-3-hydroxy-decanoyl-ACP + NADP+ | cytosol | 1.1.1.100 | I35_RS34050 or I35_RS32170 or I35_RS30935 or I35_RS04965 or I35_RS23640 or I35_RS12765 or I35_RS29630 or I35_RS19250 or I35_RS30840 or I35_RS23860 | -
3HAD9M10: 9-methyl-3-hydroxy-decanoyl-ACP hydro-lyase | 9-methyl-3-hydroxy-decanoyl-ACP → 9-methyl-trans-dec-2-enoyl-ACP + H2O | cytosol | 4.2.1.59 | - | -
EAR9M10x: 9-methyl-trans-dec-2-enoyl-ACPNAD+ oxidoreductase (A-specific) | 9-methyl-trans-dec-2-enoyl-ACP + H+ + NADH → 9-methyl-decanoyl-ACP + NAD+ | cytosol | 1.3.1.9 | - | -
3OAS9M10: 9-methyl-decanoyl-ACPmalonyl-[acyl-carrier-protein] C-acyltransferase (decarboxylating) | 9-methyl-decanoyl-ACP + H+ + Malonyl-[acyl-carrier protein] → 11-methyl-3-oxo-dodecanoyl-ACP + acyl carrier protein + CO2 | cytosol | 2.3.1.41 | I35_RS04955 and I35_RS04975 | -
3OAR11M12: 11-methyl-3-oxo-dodecanoyl-ACPNADP+ oxidoreductase | 11-methyl-3-oxo-dodecanoyl-ACP + H+ + NADPH ⇌ 11-methyl-3-hydroxy-dodecanoyl-ACP + NADP+ | cytosol | 1.1.1.100 | I35_RS04965 or I35_RS12765 or I35_RS23640 or I35_RS29630 or I35_RS34050 or I35_RS32170 or I35_RS30935 or I35_RS19250 or I35_RS30840 or I35_RS23860 | -
3HAD11M12: 11-methyl-3-hydroxy-dodecanoyl-ACP hydro-lyase | 11-methyl-3-hydroxy-dodecanoyl-ACP → 11-methyl-trans-dodec-2-enoyl-ACP + H2O | cytosol | 4.2.1.59 | - | -
EAR11M12x: 11-methyl-trans-dodec-2-enoyl-ACPNAD+ oxidoreductase (A-specific) | 11-methyl-trans-dodec-2-enoyl-ACP + H+ + NADH → 11-methyl-dodecanoyl-ACP + NAD+ | cytosol | 1.3.1.9 | - | -
3OAS4M3O6: 4-methyl-3-oxo-hexanoyl-ACPmalonyl-[acyl-carrier-protein] C-acyltransferase (decarboxylating) | 2-methylbutanoyl-ACP,2-methylbutyryl-ACP + H+ + Malonyl-[acyl-carrier protein] → 4-methyl-3-oxo-hexanoyl-ACP + acyl carrier protein + CO2 | cytosol | 2.3.1.41 | I35_RS04975 and I35_RS04955 | -
3OAR4M6: 4-methyl-3-oxo-hexanoyl-ACPNADP+ oxidoreductase | 4-methyl-3-oxo-hexanoyl-ACP + H+ + NADPH ⇌ 4-methyl-3-hydroxy-hexanoyl-ACP + NADP+ | cytosol | 1.1.1.100 | I35_RS29630 or I35_RS23640 or I35_RS12765 or I35_RS04965 or I35_RS30935 or I35_RS32170 or I35_RS34050 or I35_RS23860 or I35_RS30840 or I35_RS19250 | -
3HAD4M6: 4-methyl-3-hydroxy-hexanoyl-ACP hydro-lyase | 4-methyl-3-hydroxy-hexanoyl-ACP → 4-methyl-trans-hex-2-enoyl-ACP + H2O | cytosol | 4.2.1.59 | - | -
EAR4M6: 4mthex2eACP[c][e]:nad[c]P+ oxidoreductase (A-specific) | 4-methyl-trans-hex-2-enoyl-ACP + H+ + NADPH → 4-methyl-hexanoyl-ACP + NADP+ | cytosol | 1.3.1.10 | - | -
3OAS4M6: 4-methyl-hexanoyl-ACPmalonyl-[acyl-carrier-protein] C-acyltransferase (decarboxylating) | 4-methyl-hexanoyl-ACP + H+ + Malonyl-[acyl-carrier protein] → 6-methyl-3-oxo-octanoyl-ACP + acyl carrier protein + CO2 | cytosol | 2.3.1.41 | I35_RS04955 and I35_RS04975 | -
3OAR6M8: 6-methyl-3-oxo-octanoyl-ACPNADP+ oxidoreductase | 6-methyl-3-oxo-octanoyl-ACP + H+ + NADPH ⇌ 6-methyl-3-hydroxy-octanoyl-ACP + NADP+ | cytosol | 1.1.1.100 | I35_RS19250 or I35_RS30840 or I35_RS23860 or I35_RS34050 or I35_RS32170 or I35_RS30935 or I35_RS04965 or I35_RS12765 or I35_RS23640 or I35_RS29630 | -
3HAD6M8: 6-methyl-3-hydroxy-octanoyl-ACP hydro-lyase | 6-methyl-3-hydroxy-octanoyl-ACP → 6-methyl-trans-oct-2-enoyl-ACP + H2O | cytosol | 4.2.1.59 | - | -
EAR6M8: 6mtoct2eACP[c][e]:nad[c]P+ oxidoreductase (A-specific) | 6-methyl-trans-oct-2-enoyl-ACP + H+ + NADPH → 6-methyl-octanoyl-ACP + NADP+ | cytosol | 1.3.1.10 | - | -
3OAS6M8: 6-methyl-octanoyl-ACPmalonyl-[acyl-carrier-protein] C-acyltransferase (decarboxylating) | 6-methyl-octanoyl-ACP + H+ + Malonyl-[acyl-carrier protein] → 8-methyl-3-oxo-decanoyl-ACP + acyl carrier protein + CO2 | cytosol | 2.3.1.41 | I35_RS04955 and I35_RS04975 | -
3OAR8M10: 8-methyl-3-oxo-decanoyl-ACPNADP+ oxidoreductase | 8-methyl-3-oxo-decanoyl-ACP + H+ + NADPH ⇌ 8-methyl-3-hydroxy-decanoyl-ACP + NADP+ | cytosol | 1.1.1.100 | I35_RS23860 or I35_RS30840 or I35_RS19250 or I35_RS30935 or I35_RS32170 or I35_RS34050 or I35_RS29630 or I35_RS12765 or I35_RS23640 or I35_RS04965 | -
3HAD8M10: 8-methyl-3-hydroxy-decanoyl-ACP hydro-lyase | 8-methyl-3-hydroxy-decanoyl-ACP → 8-methyl-trans-dec-2-enoyl-ACP + H2O | cytosol | 4.2.1.59 | - | -
EAR8M10x: 8-methyl-trans-dec-2-enoyl-ACPNAD+ oxidoreductase (A-specific) | 8-methyl-trans-dec-2-enoyl-ACP + H+ + NADH → 8-methyl-decanoyl-ACP + NAD+ | cytosol | 1.3.1.9 | - | -
3OAS8M10: 8-methyl-decanoyl-ACPmalonyl-[acyl-carrier-protein] C-acyltransferase (decarboxylating) | 8-methyl-decanoyl-ACP + H+ + Malonyl-[acyl-carrier protein] → 10-methyl-3-oxo-dodecanoyl-ACP + acyl carrier protein + CO2 | cytosol | 2.3.1.41 | I35_RS04975 and I35_RS04955 | -
3OAR10M12: 10-methyl-3-oxo-dodecanoyl-ACPNADP+ oxidoreductase | 10-methyl-3-oxo-dodecanoyl-ACP + H+ + NADPH ⇌ 10-methyl-3-hydroxy-dodecanoyl-ACP + NADP+ | cytosol | 1.1.1.100 | I35_RS23860 or I35_RS19250 or I35_RS30840 or I35_RS29630 or I35_RS04965 or I35_RS23640 or I35_RS12765 or I35_RS30935 or I35_RS34050 or I35_RS32170 | -
3OAS4M5: 4-methyl-pentanoyl-ACPmalonyl-[acyl-carrier-protein] C-acyltransferase (decarboxylating) | 4-methyl-pentanoyl-ACP + H+ + Malonyl-[acyl-carrier protein] → 6-methyl-3-oxo-heptanoyl-ACP + acyl carrier protein + CO2 | cytosol | 2.3.1.41 | I35_RS04975 and I35_RS04955 | -
3OAR6M7: 6-methyl-3-oxo-heptanoyl-ACPNADP+ oxidoreductase | 6-methyl-3-oxo-heptanoyl-ACP + H+ + NADPH ⇌ 6-methyl-3-hydroxy-heptanoyl-ACP + NADP+ | cytosol | 1.1.1.100 | I35_RS19250 or I35_RS30840 or I35_RS23860 or I35_RS04965 or I35_RS23640 or I35_RS12765 or I35_RS29630 or I35_RS34050 or I35_RS32170 or I35_RS30935 | -
3OAS60: 3-oxoacyl-[acyl-carrier-protein] synthase (n-C6:0) | Butyryl-ACP (n-C4:0ACP) + H+ + Malonyl-[acyl-carrier protein] → 3-Oxohexanoyl-[acyl-carrier protein] + acyl carrier protein + CO2 | cytosol | 2.3.1.41 | (I35_RS04975 and I35_RS04955) or WL90_RS30190 [WP_006483943.1] | -
3OAR60: 3-oxoacyl-[acyl-carrier-protein] reductase (n-C6:0) | 3-Oxohexanoyl-[acyl-carrier protein] + H+ + NADPH ⇌ (R)-3-Hydroxyhexanoyl-[acyl-carrier protein] + NADP+ | cytosol | 1.1.1.100 | I35_RS32170 or I35_RS34050 or I35_RS30935 or I35_RS12765 or I35_RS23640 or I35_RS04965 or I35_RS29630 or I35_RS30840 or I35_RS19250 or I35_RS23860 | -
3OAS6M7: 6-methyl-heptanoyl-ACPmalonyl-[acyl-carrier-protein] C-acyltransferase (decarboxylating) | 6-methyl-heptanoyl-ACP + H+ + Malonyl-[acyl-carrier protein] → 8-methyl-3-oxo-nonanoyl-ACP + acyl carrier protein + CO2 | cytosol | 2.3.1.41 | I35_RS04975 and I35_RS04955 | -
3OAR8M9: 8-methyl-3-oxo-nonanoyl-ACPNADP+ oxidoreductase | 8-methyl-3-oxo-nonanoyl-ACP + H+ + NADPH ⇌ 8-methyl-3-hydroxy-nonanoyl-ACP + NADP+ | cytosol | 1.1.1.100 | I35_RS30840 or I35_RS19250 or I35_RS23860 or I35_RS32170 or I35_RS34050 or I35_RS30935 or I35_RS12765 or I35_RS23640 or I35_RS04965 or I35_RS29630 | -
3OAS80: 3-oxoacyl-[acyl-carrier-protein] synthase (n-C8:0) | H+ + Hexanoyl-ACP (n-C6:0ACP) + Malonyl-[acyl-carrier protein] → 3-Oxooctanoyl-[acyl-carrier protein] + acyl carrier protein + CO2 | cytosol | 2.3.1.41 | (I35_RS04955 and I35_RS04975) or WL90_RS30190 [WP_006483943.1] | -
3OAR80: 3-oxoacyl-[acyl-carrier-protein] reductase (n-C8:0) | 3-Oxooctanoyl-[acyl-carrier protein] + H+ + NADPH ⇌ (R)-3-Hydroxyoctanoyl-[acyl-carrier protein] + NADP+ | cytosol | 1.1.1.100 | I35_RS29630 or I35_RS12765 or I35_RS23640 or I35_RS04965 or I35_RS30935 or I35_RS32170 or I35_RS34050 or I35_RS23860 or I35_RS30840 or I35_RS19250 | -
3OAS8M9: 8-methyl-nonanoyl-ACPmalonyl-[acyl-carrier-protein] C-acyltransferase (decarboxylating) | 8-methyl-nonanoyl-ACP + H+ + Malonyl-[acyl-carrier protein] → 10-methyl-3-oxo-undecanoyl-ACP + acyl carrier protein + CO2 | cytosol | 2.3.1.41 | I35_RS04955 and I35_RS04975 | -
3OAR10M11: 10-methyl-3-oxo-undecanoyl-ACPNADP+ oxidoreductase | 10-methyl-3-oxo-undecanoyl-ACP + H+ + NADPH ⇌ 10-methyl-3-hydroxy-undecanoyl-ACP + NADP+ | cytosol | 1.1.1.100 | I35_RS30840 or I35_RS19250 or I35_RS23860 or I35_RS12765 or I35_RS23640 or I35_RS04965 or I35_RS29630 or I35_RS32170 or I35_RS34050 or I35_RS30935 | -
KAS14: beta-ketoacyl-ACP synthase | Acetyl-ACP + H+ + Malonyl-[acyl-carrier protein] → acyl carrier protein + Acetoacetyl-ACP + CO2 | cytosol | 2.3.1.41 | (I35_RS04955 and I35_RS04975) or WL90_RS30190 [WP_006483943.1] | -
3OAR40: 3-oxoacyl-[acyl-carrier-protein] reductase (n-C4:0) | Acetoacetyl-ACP + H+ + NADPH ⇌ (3R)-3-Hydroxyacyl-[acyl-carrier protein] + NADP+ | cytosol | 1.1.1.100 | I35_RS23860 or I35_RS19250 or I35_RS30840 or I35_RS29630 or I35_RS04965 or I35_RS12765 or I35_RS23640 or I35_RS30935 or I35_RS34050 or I35_RS32170 | -